One subsystem of 518.0 (lanl/friendlyNets), a genome-scale metabolic model of Bordetella bronchiseptica: 24 reactions and 37 genes.
The model file names no subsystems; reactions are grouped by the subsystem or pathway that their identifiers have in BiGG, VMH, KEGG or MetaCyc, so a group may be only a fragment of its pathway.

reaction | equation | compartment | EC | gene rule | PMID
ATP:L-aspartate 4-phosphotransferase | ATP + L-Aspartate ⇌ 4-Phospho-L-aspartate + ADP | cytosol | 2.7.2.4 | QIY02413.1 | -
L-Aspartate-4-semialdehyde:NADP+ oxidoreductase (phosphorylating) | NADPH + H+ + 4-Phospho-L-aspartate → NADP + Phosphate + L-Aspartate4-semialdehyde | cytosol | 1.2.1.11 | QIX99167.1 | -
L-Homoserine:NAD+ oxidoreductase | L-Homoserine + NAD ⇌ NADH + H+ + L-Aspartate4-semialdehyde | cytosol | 1.1.1.3 | QIX99366.1 or QIY01293.1 | -
L-Homoserine:NADP+ oxidoreductase | NADP + L-Homoserine ⇌ NADPH + H+ + L-Aspartate4-semialdehyde | cytosol | 1.1.1.3 | QIX99366.1 or QIY01293.1 | -
ATP:(R)-glycerate 3-phosphotransferase | Glycerate + ATP → 3-Phosphoglycerate + ADP + H+ | cytosol | 2.7.1.31 | QIY00028.1 | -
3-Phospho-D-glycerate:NAD+ 2-oxidoreductase | NAD + 3-Phosphoglycerate ⇌ 3-Phosphonooxypyruvate + NADH + H+ | cytosol | 1.1.1.95 | QIY00376.1 or QIY01284.1 or QIY00518.1 or QIX99300.1 or QIY00624.1 | -
3-Phosphoserine:2-oxoglutarate aminotransferase | 2-Oxoglutarate + phosphoserine ⇌ L-Glutamate + 3-Phosphonooxypyruvate | cytosol | 2.6.1.52 | QIX99511.1 | -
Sarcosine:oxygen oxidoreductase (demethylating) | Sarcosine + H2O + O2 → Formaldehyde + H2O2 + Glycine | cytosol | 1.5.3.1 | QIX99873.1 or (QIX99876.1 and QIX99874.1) or QIX99875.1 | -
5,10-Methylenetetrahydrofolate:glycine hydroxymethyltransferase | H2O + Glycine + 5-10-Methylenetetrahydrofolate ⇌ Tetrahydrofolate + L-Serine | cytosol | 2.1.2.1 | QIY00252.1 or QIY01518.1 | -
L-serine ammonia-lyase | L-Serine → NH3 + Pyruvate | cytosol | 4.2.1.13, 4.3.1.17, 4.3.1.19 | QIY02054.1 or QIX99795.1 or QIY00391.1 or QIY02013.1 or (QIY02676.1 and QIY02676.1) | -
L-serine hydro-lyase [adding 1-C-(indol-3-yl)glycerol 3-phosphate; L-tryptophan and glyceraldehyde-3-phosphate-forming] | L-Serine + Indoleglycerol phosphate → H2O + L-Tryptophan + Glyceraldehyde3-phosphate | cytosol | 4.2.1.20 | QIX99692.1 and QIX99691.1 | -
L-serine hydro-lyase (adding homocysteine; L-cystathionine-forming) | L-Serine + Homocysteine → H2O + (2R)-2-azaniumyl-4-{[(2R)-2-azaniumyl-2-carboxylatoethyl]sulfanyl}butanoate | cytosol | 4.2.1.22 | - | -
S-aminomethyldihydrolipoylprotein:(6S)-tetrahydrofolate aminomethyltransferase (ammonia-forming) | Tetrahydrofolate + S-Aminomethyldihydrolipoylprotein → NH3 + 5-10-Methylenetetrahydrofolate + Dihydrolipolprotein | cytosol | 2.1.2.10 | QIY01623.1 and QIY01622.1 | -
dihydrolipoylprotein:NAD+ oxidoreductase | Dihydrolipolprotein + NAD ⇌ Lipoylprotein + NADH + H+ | cytosol | 1.8.1.4 | QIY00589.1 or QIY02889.1 | -
glycine:lipoylprotein oxidoreductase (decarboxylating and acceptor-aminomethylating) | Glycine + H+ + Lipoylprotein → S-Aminomethyldihydrolipoylprotein + CO2 | cytosol | 1.4.4.2 | QIY01624.1 | -
L-threonine acetaldehyde-lyase (glycine-forming) | L-Threonine ⇌ Glycine + Acetaldehyde | cytosol | 4.1.2.5 | QIX99645.1 | -
L-Allothreonine acetaldehyde-lyase | L-Allothreonine ⇌ Glycine + Acetaldehyde | cytosol | 4.1.2.48, 4.1.2.49, 4.1.2.5 | QIX99645.1 | -
D-Glycerate:NADP+ 2-oxidoreductase | NADP + Glycerate ⇌ Hydroxypyruvate + NADPH + H+ | cytosol | 1.1.1.79, 1.1.1.81 | QIY02261.1 | -
D-Glycerate:NAD+ 2-oxidoreductase | NAD + Glycerate ⇌ NADH + H+ + Hydroxypyruvate | cytosol | 1.1.1.26, 1.1.1.29, 1.1.1.81 | QIY02261.1 | -
ATP:L-homoserine O-phosphotransferase | ATP + L-Homoserine → O-Phospho-L-homoserine + ADP + H+ | cytosol | 2.7.1.39 | QIX99197.1 | -
O-phospho-L-homoserine phosphate-lyase (adding water;L-threonine-forming) | H2O + O-Phospho-L-homoserine → Phosphate + L-Threonine | cytosol | 4.2.3.1, 4.2.99.2 | QIX99365.1 | -
L-threonine ammonia-lyase (2-oxobutanoate-forming) | L-Threonine → 2-Oxobutyrate + NH3 | cytosol | 4.3.1.19 | QIX99795.1 or QIY00391.1 or QIY02013.1 | -
O-phospho-L-serine phosphohydrolase | phosphoserine + H2O → Phosphate + L-Serine | cytosol | 3.1.3.3 | QIX99735.1 or QIX99992.1 | -
choline dehydrogenase | NAD + Choline ⇌ Betaine aldehyde + NADH + H+ | cytosol | 1.1.1.1 | QIY02214.1 or QIX98628.1 | -

Subsystem: Glycine, serine and threonine metabolism